One subsystem of reconC (resendislab/Modeling_Heterogeneity_Cancer_Metabolism_MICOM), a genome-scale metabolic model of Homo sapiens: 35 reactions and 23 genes.

1. dimethylallyltranstransferase, EC 2.5.1.1
   prenyl diphosphate(3-) + isopentenyl diphosphate(3-) -> diphosphate(3-) + geranyl diphosphate(3-)  (cytoplasm)
   Genes: GGPS1
   Evidence: PMID 17477828, 17477829

2. geranyltranstransferase, EC 2.5.1.10
   isopentenyl diphosphate(3-) + geranyl diphosphate(3-) -> diphosphate(3-) + 2-trans,6-trans-farnesyl diphosphate(3-)  (cytoplasm)
   Genes: GGPS1
   Evidence: PMID 17477828, 17477829

3. isopentenyl-diphosphate D-isomerase, EC 5.3.3.2
   isopentenyl diphosphate(3-) <-> prenyl diphosphate(3-)  (peroxisome)
   Genes: IDI2 or IDI1
   Evidence: PMID 11111079
   Note: peroxisomal version - NJ

4. dimethylallyltranstransferase, EC 2.5.1.1
   prenyl diphosphate(3-) + isopentenyl diphosphate(3-) -> geranyl diphosphate(3-) + diphosphate(3-)  (peroxisome)
   Genes: FDPS
   Evidence: PMID 8188698
   Note: peroxisomal version - NJ

5. geranyltranstransferase, EC 2.5.1.10
   isopentenyl diphosphate(3-) + geranyl diphosphate(3-) -> diphosphate(3-) + 2-trans,6-trans-farnesyl diphosphate(3-)  (peroxisome)
   Genes: FDPS
   Evidence: PMID 8188698
   Note: peroxisomal version - NJ

6. cytochrome P450 lanosterol 14-alpha-demethylase (NADP), EC 1.14.14.1
   3 dioxygen + 2 proton + 3 NADPH(4-) + lanosterol -> 4 water + 3 NADP(3-) + formate + 4,4-dimethyl-5alpha-cholesta-8,14,24-trien-3beta-ol  (cytoplasm)
   Genes: CYP4F8
   Evidence: PMID 10405341

7. RE3181
   2 dioxygen + lanosterol + NADPH(4-) <-> 2 water + 4,4-dimethyl-5alpha-cholesta-8,14,24-trien-3beta-ol + formate + NADP(3-)  (cytoplasm)
   Evidence: PMID 11111101

8. RE2410, EC 1.3.1.21
   proton + NADPH(4-) + 7-dehydrodesmosterol <-> NADP(3-) + desmosterol  (nucleus)
   Genes: DHCR7
   Evidence: PMID 11111101

9. acetyl-CoA C-acetyltransferase, mitochondrial, EC 2.3.1.9
   2 acetyl-CoA(4-) -> acetoacetyl-CoA(4-) + coenzyme A(4-)  (peroxisome)
   Genes: ACAT2
   Evidence: PMID 11108725
   Note: NCD NJ - added peroxisomal version

10. (S)-3-Hydroxy-3-methylglutaryl-CoA acetoacetyl-CoA-lyase (CoA-acetylating) Synthesis and degradation of ketone bodies / Valine, leucine and isoleucine degradation / Butanoate metabolism EC:2.3.3.10
   proton + coenzyme A(4-) + (3S)-3-hydroxy-3-methylglutaryl-CoA <-> acetyl-CoA(4-) + acetoacetyl-CoA(4-) + water  (peroxisome)
   Genes: HMGCS1
   Evidence: PMID 11087424, 11108725, 1358203, 7893153

11. C-14 sterol reductase, EC 1.3.1.70
   proton + 4,4-dimethyl-5alpha-cholesta-8,14,24-trien-3beta-ol + NADPH(4-) -> 14-demethyllanosterol + NADP(3-)  (endoplasmic reticulum)
   Genes: TM7SF2
   Evidence: PMID 16784888
   Note: NCD ER version NJ

12. C-4 sterol methyl oxidase (4,4-dimethylzymosterol)
   3 dioxygen + 3 proton + 3 NADPH(4-) + 14-demethyllanosterol -> 4 water + 3 NADP(3-) + 4beta-methylzymosterol-4alpha-carboxylic acid  (endoplasmic reticulum)
   Genes: MSMO1
   Note: EC 1.-.-.- NCD ER version NJ

13. C-3 sterol dehydrogenase (4-methylzymosterol)
   NADP(3-) + 4beta-methylzymosterol-4alpha-carboxylic acid -> proton + NADPH(4-) + 3-dehydro-4-methylzymosterol + carbon dioxide  (endoplasmic reticulum)
   Genes: NSDHL
   Evidence: PMID 10710235, 14506130
   Note: NCD ER version NJ

14. C-4 methyl sterol oxidase
   dioxygen + NADP(3-) + 3-dehydro-4-methylzymosterol -> proton + NADPH(4-) + carbon dioxide + zymosterol intermediate 2  (endoplasmic reticulum)
   Genes: NSDHL
   Note: double check rxn specifics - see lit ref: Marijanovic, Molecular Endocrinology 2003 17:1715-1725 ER version NJ

15. C-3 sterol keto reductase (zymosterol)
   proton + NADPH(4-) + zymosterol intermediate 2 -> NADP(3-) + zymosterol  (endoplasmic reticulum)
   Genes: HSD17B4
   Evidence: PMID 12829805

16. Lanosterol,NADPH:oxygen oxidoreductase (14-methyl cleaving) Biosynthesis of steroids EC:1.14.13.70
   3 dioxygen + 2 proton + 3 NADPH(4-) + lanosterol <-> 4 water + 4,4-dimethyl-5alpha-cholesta-8,14,24-trien-3beta-ol + 3 NADP(3-) + formate  (endoplasmic reticulum)
   Genes: CYP51A1
   Evidence: PMID 11969204, 7946524

17. lanosterol D24-reductase Biosynthesis of steroids EC:1.3.1.72
   NADP(3-) + 5alpha-cholest-7-en-3beta-ol <-> proton + NADPH(4-) + 5alpha-cholesta-7,24-dien-3beta-ol  (endoplasmic reticulum)
   Genes: DHCR24
   Evidence: PMID 7946524

18. 24-dehydrocholesterol reductase [Precursor]
   FADH2(2-) + 5alpha-cholesta-7,24-dien-3beta-ol -> FAD + 5alpha-cholest-7-en-3beta-ol  (endoplasmic reticulum)
   Genes: CYP7A1 or DHCR24
   Evidence: PMID 17984220, 19520779, 19520780
   Note: lanosterol -> cholesterol pathway FAD known to be cofactor, other details missing NJ

19. Lathosterol oxidase, EC 1.3.3.2
   dioxygen + proton + NADPH(4-) + 5alpha-cholest-7-en-3beta-ol -> cholesta-5,7-dien-3beta-ol + 2 water + NADP(3-)  (endoplasmic reticulum)
   Genes: SC5D or CYP7A1
   Evidence: PMID 10344195
   Note: lanosterol -> cholesterol pathway NJ

20. 7-dehydrocholesterol reductase, EC 1.3.1.21
   cholesta-5,7-dien-3beta-ol + proton + NADPH(4-) -> NADP(3-) + cholesterol  (endoplasmic reticulum)
   Genes: DHCR7
   Evidence: PMID 15670717
   Note: lanosterol -> cholesterol pathway see paper refs Moebius et al PNAS 95:1899-1902 - check/re-check lit for more specific details (NADPH known to be cofactor - also NADH?, possibly rev?) NJ

21. delta24-sterol reductase Biosynthesis of steroids EC:1.3.1.72
   proton + NADPH(4-) + zymosterol <-> NADP(3-) + 5alpha-cholest-8-en-3beta-ol  (endoplasmic reticulum)
   Genes: DHCR24
   Evidence: PMID 12162789, 9291139, 9638657

22. 3-beta-hydroxysteroid-delta(8),delta(7)-isomerase, EC 5.3.3.5
   5alpha-cholest-8-en-3beta-ol -> 5alpha-cholest-7-en-3beta-ol  (endoplasmic reticulum)
   Genes: EBP
   Evidence: PMID 10391219
   Note: involved in lanosterol -> cholesterol pathway NJ

23. Lathosterol oxidase, EC 1.3.3.2
   dioxygen + proton + NADPH(4-) + 5alpha-cholesta-7,24-dien-3beta-ol -> 2 water + NADP(3-) + 7-dehydrodesmosterol  (endoplasmic reticulum)
   Genes: SC5D
   Evidence: PMID 10344195
   Note: lanosterol -> cholesterol pathway NJ

24. 7-dehydrocholesterol reductase, EC 1.3.1.21
   proton + NADPH(4-) + 7-dehydrodesmosterol -> NADP(3-) + desmosterol  (endoplasmic reticulum)
   Genes: DHCR7
   Evidence: PMID 9465114
   Note: lanosterol -> cholesterol pathway see paper refs Moebius et al PNAS 95:1899-1902 - check/re-check lit for more specific details (NADPH known to be cofactor - also NADH?, possibly rev?) NJ

25. 24-dehydrocholesterol reductase [Precursor]
   FADH2(2-) + desmosterol -> cholesterol + FAD  (endoplasmic reticulum)
   Genes: DHCR24
   Evidence: PMID 17984220, 19520779, 19520780
   Note: lanosterol -> cholesterol pathway FAD known to be cofactor, other details missing NJ

26. Squalene epoxidase, endoplasmic reticular (NADP), EC 1.14.99.7
   dioxygen + proton + NADPH(4-) + squalene -> water + NADP(3-) + (S)-2,3-epoxysqualene  (endoplasmic reticulum)
   Genes: SQLE
   Evidence: PMID 1964954

27. lanosterol synthase, EC 5.4.99.7
   (S)-2,3-epoxysqualene -> lanosterol  (endoplasmic reticulum)
   Genes: LSS
   Evidence: PMID 17925399, 17925400, 18830876, 18830877
   Note: NCD ER version - NJ

28. Squalene synthase, EC 2.5.1.21
   proton + NADPH(4-) + 2 2-trans,6-trans-farnesyl diphosphate(3-) -> NADP(3-) + 2 diphosphate(3-) + squalene  (endoplasmic reticulum)
   Genes: FDFT1
   Evidence: PMID 1318747
   Note: This is a lumped reaction: Rxn 1: 2 frdp -> 2 ppi + presqualene diphosphate Rxn 2: presqualene diphosphate + NADPH -> squalene + NADP NCD ER version - NJ

29. 24-dehydrocholesterol reductase [Precursor]
   zymosterol + FADH2(2-) -> FAD + 5alpha-cholest-8-en-3beta-ol  (endoplasmic reticulum)
   Genes: DHCR24
   Evidence: PMID 17984220, 19520779, 19520780
   Note: lanosterol -> cholesterol pathway FAD known to be cofactor, other details missing NJ

30. 3-beta-hydroxysteroid-delta(8),delta(7)-isomerase, EC 5.3.3.5
   zymosterol -> 5alpha-cholesta-7,24-dien-3beta-ol  (endoplasmic reticulum)
   Genes: EBP
   Evidence: PMID 10391219
   Note: involved in lanosterol -> cholesterol pathway NJ

31. C-4 methyl sterol oxidase
   dioxygen + 3-dehydro-4-methylzymosterol + NAD(1-) -> proton + carbon dioxide + NADH(2-) + zymosterol intermediate 2  (endoplasmic reticulum)
   Genes: MSMO1 or NSDHL
   Note: double check rxn specifics - see lit ref: Marijanovic, Molecular Endocrinology 2003 17:1715-1725 ER version NJ

32. C-3 sterol dehydrogenase (4-methylzymosterol), EC 5.3.3.1
   4beta-methylzymosterol-4alpha-carboxylic acid + NAD(1-) -> proton + 3-dehydro-4-methylzymosterol + carbon dioxide + NADH(2-)  (endoplasmic reticulum)
   Genes: NSDHL
   Evidence: PMID 12829805
   Note: NCD ER version NJ

33. Hydroxymethylglutaryl CoA synthase (ir), EC 4.1.3.5
   water + acetyl-CoA(4-) + acetoacetyl-CoA(4-) -> proton + coenzyme A(4-) + (3S)-3-hydroxy-3-methylglutaryl-CoA  (mitochondrion)
   Genes: HMGCS2
   Evidence: PMID 7893153
   Note: NCD New assignment: EC-2.3.3.10 EC-4.1.3.5 (created 1961, deleted 2002). Enzyme Commission mitochondrial enzyme NJ Made irreversible to match KEGG data for S. aureus

34. Acetoacetate:CoA ligase (AMP-forming) Butanoate metabolism EC:6.2.1.16
   coenzyme A(4-) + acetoacetate + ATP(4-) -> acetoacetyl-CoA(4-) + AMP(2-) + diphosphate(3-)  (mitochondrion)
   Evidence: PMID 4073493

35. hydroxymethylglutaryl-CoA lyase, EC 4.1.3.4
   (3S)-3-hydroxy-3-methylglutaryl-CoA -> acetyl-CoA(4-) + acetoacetate  (mitochondrion)
   Genes: HMGCLL1 or HMGCL
   Evidence: PMID 11129331

Genes: ACAT2, TM7SF2, NSDHL, HSD17B4, MSMO1, DHCR24, CYP7A1, DHCR7, GGPS1, FDPS, EBP, HMGCS2, HMGCLL1, HMGCL, IDI2, IDI1, CYP4F8, LSS, SC5D, SQLE, FDFT1, HMGCS1, CYP51A1

Subsystem: Cholesterol metabolism